Cardiolipin Biosynthesis CL(8:0/12:0/a-17:0/a-25:0) (SMP0668290)

Organism: Rattus norvegicus
Category: Metabolite Pathway / Metabolic
Propagated by homology from SMP0227292

Summary
Cardiolipin (CL) is an important component of the inner mitochondrial membrane where it constitutes about 20% of the total lipid composition. It is essential for the optimal function of numerous enzymes that are involved in mitochondrial energy metabolism (Wikipedia). Cardiolipin biosynthesis occurs mainly in the mitochondria, but there also exists an alternative synthesis route for CDP-diacylglycerol that takes place in the endoplasmic reticulum. This second route may supplement this pathway. All membrane-localized enzymes are coloured dark green in the image. First, dihydroxyacetone phosphate (or glycerone phosphate) from glycolysis is used by the cytosolic enzyme glycerol-3-phosphate dehydrogenase [NAD(+)] to synthesize sn-glycerol 3-phosphate. Second, the mitochondrial outer membrane enzyme glycerol-3-phosphate acyltransferase esterifies an acyl-group to the sn-1 position of sn-glycerol 3-phosphate to form 1-acyl-sn-glycerol 3-phosphate (lysophosphatidic acid or LPA). Third, the enzyme 1-acyl-sn-glycerol-3-phosphate acyltransferase converts LPA into phosphatidic acid (PA or 1,2-diacyl-sn-glycerol 3-phosphate) by esterifying an acyl-group to the sn-2 position of the glycerol backbone. PA is then transferred to the inner mitochondrial membrane to continue cardiolipin synthesis. Fourth, magnesium-dependent phosphatidate cytidylyltransferase catalyzes the conversion of PA into CDP-diacylglycerol. Fifth, CDP-diacylglycerol--glycerol-3-phosphate 3-phosphatidyltransferase synthesizes phosphatidylglycerophosphate (PGP). Sixth, phosphatidylglycerophosphatase and protein-tyrosine phosphatase dephosphorylates PGP to form phosphatidylglycerol (PG). Last, cardiolipin synthase catalyzes the synthesis of cardiolipin by transferring a phosphatidyl group from a second CDP-diacylglycerol to PG. It requires a divalent metal cation cofactor.

References
PMID 15057822, PMID 22673903, PMID 15489334, PMID 15632090